A KEGG organism pathway
Organism: Methanosarcina hadiensis (Prokaryotes > Archaea > Methanobacteriota > Methanosarcina)
The steps and any description are KEGG's general ones. This genome's genes are matched to them by orthology.
Only part of this genome's gene assignments is listed here. (part 2 of 3)

Reaction sequence 21 (genes listed for only part of it):
Step 1: 5-Phospho-alpha-D-ribose 1-diphosphate + L-Glutamine <=> 5-Phosphoribosylamine. 5-Phosphoribosylamine + Diphosphate + L-Glutamate <=> L-Glutamine + 5-Phospho-alpha-D-ribose 1-diphosphate + H2O (R01072, EC 2.4.2.14). Catalysed by amidophosphoribosyltransferase: purF (RSJ42_11085).
Step 2: 5-Phosphoribosylamine <=> 5'-Phosphoribosylglycinamide. ATP + 5-Phosphoribosylamine + Glycine <=> ADP + Orthophosphate + 5'-Phosphoribosylglycinamide (R04144, EC 6.3.4.13). Catalysed by phosphoribosylamine---glycine ligase: purD (RSJ42_04025).
Step 3: 5'-Phosphoribosylglycinamide <=> 5'-Phosphoribosyl-N-formylglycinamide. 10-Formyltetrahydrofolate + 5'-Phosphoribosylglycinamide <=> Tetrahydrofolate + 5'-Phosphoribosyl-N-formylglycinamide (R04325, EC 2.1.2.2). Catalysed by phosphoribosylglycinamide formyltransferase 1: purN (RSJ42_11205).
Step 4: 5'-Phosphoribosyl-N-formylglycinamide <=> 2-(Formamido)-N1-(5'-phosphoribosyl)acetamidine. ATP + 5'-Phosphoribosyl-N-formylglycinamide + L-Glutamine + H2O <=> ADP + Orthophosphate + 2-(Formamido)-N1-(5'-phosphoribosyl)acetamidine + L-Glutamate (R04463, EC 6.3.5.3). Catalysed by phosphoribosylformylglycinamidine synthase subunit PurS: purS (RSJ42_08705); phosphoribosylformylglycinamidine synthase subunit PurQ / glutaminase: purQ (RSJ42_08710); phosphoribosylformylglycinamidine synthase subunit PurL: purL (RSJ42_13620).
Step 5: 2-(Formamido)-N1-(5'-phosphoribosyl)acetamidine <=> Aminoimidazole ribotide. ATP + 2-(Formamido)-N1-(5'-phosphoribosyl)acetamidine <=> ADP + Orthophosphate + Aminoimidazole ribotide (R04208, EC 6.3.3.1). Catalysed by phosphoribosylformylglycinamidine cyclo-ligase: purM (RSJ42_16535).
Step 6: Aminoimidazole ribotide <=> 5-Carboxyamino-1-(5-phospho-D-ribosyl)imidazole. Reaction R07404.
Step 7: 5-Carboxyamino-1-(5-phospho-D-ribosyl)imidazole <=> 1-(5-Phospho-D-ribosyl)-5-amino-4-imidazolecarboxylate. Reaction R07405.
Step 8: 1-(5-Phospho-D-ribosyl)-5-amino-4-imidazolecarboxylate <=> 1-(5'-Phosphoribosyl)-5-amino-4-(N-succinocarboxamide)-imidazole. ATP + 1-(5-Phospho-D-ribosyl)-5-amino-4-imidazolecarboxylate + L-Aspartate <=> ADP + Orthophosphate + 1-(5'-Phosphoribosyl)-5-amino-4-(N-succinocarboxamide)-imidazole (R04591, EC 6.3.2.6). Catalysed by phosphoribosylaminoimidazole-succinocarboxamide synthase: RSJ42_13595.
Step 9: 1-(5'-Phosphoribosyl)-5-amino-4-(N-succinocarboxamide)-imidazole <=> 1-(5'-Phosphoribosyl)-5-amino-4-imidazolecarboxamide. 1-(5'-Phosphoribosyl)-5-amino-4-(N-succinocarboxamide)-imidazole <=> Fumarate + 1-(5'-Phosphoribosyl)-5-amino-4-imidazolecarboxamide (R04559, EC 4.3.2.2). Catalysed by adenylosuccinate lyase: purB.
Step 10: 1-(5'-Phosphoribosyl)-5-amino-4-imidazolecarboxamide <=> 1-(5'-Phosphoribosyl)-5-formamido-4-imidazolecarboxamide. 10-Formyltetrahydrofolate + 1-(5'-Phosphoribosyl)-5-amino-4-imidazolecarboxamide <=> Tetrahydrofolate + 1-(5'-Phosphoribosyl)-5-formamido-4-imidazolecarboxamide (R04560, EC 2.1.2.3). Catalysed by phosphoribosylaminoimidazolecarboxamide formyltransferase / IMP cyclohydrolase: purH (RSJ42_13790). Alternatively: Formate + ATP + 1-(5'-Phosphoribosyl)-5-amino-4-imidazolecarboxamide <=> ADP + Orthophosphate + 1-(5'-Phosphoribosyl)-5-formamido-4-imidazolecarboxamide (R06975, EC 6.3.4.23). Catalysed by 5-formaminoimidazole-4-carboxamide-1-(beta)-D-ribofuranosyl 5'-monophosphate synthetase: RSJ42_16910.
Step 11: 1-(5'-Phosphoribosyl)-5-formamido-4-imidazolecarboxamide <=> IMP. IMP + H2O <=> 1-(5'-Phosphoribosyl)-5-formamido-4-imidazolecarboxamide (R01127, EC 3.5.4.10). Catalysed by phosphoribosylaminoimidazolecarboxamide formyltransferase / IMP cyclohydrolase: purH.

Reaction sequence 22 (genes listed for only part of it):
Step 1: 5-Phospho-alpha-D-ribose 1-diphosphate <=> 1-(5-Phospho-D-ribosyl)-ATP. 1-(5-Phospho-D-ribosyl)-ATP + Diphosphate <=> ATP + 5-Phospho-alpha-D-ribose 1-diphosphate (R01071, EC 2.4.2.17). Catalysed by ATP phosphoribosyltransferase: hisG (RSJ42_16975).
Step 2: 1-(5-Phospho-D-ribosyl)-ATP <=> Phosphoribosyl-AMP. 1-(5-Phospho-D-ribosyl)-ATP + H2O <=> Phosphoribosyl-AMP + Diphosphate (R04035, EC 3.6.1.31). Catalysed by phosphoribosyl-ATP pyrophosphohydrolase: hisE (RSJ42_02860).
Step 3: Phosphoribosyl-AMP <=> 5-(5-Phospho-D-ribosylaminoformimino)-1-(5-phosphoribosyl)-imidazole-4-carboxamide. Phosphoribosyl-AMP + H2O <=> 5-(5-Phospho-D-ribosylaminoformimino)-1-(5-phosphoribosyl)-imidazole-4-carboxamide (R04037, EC 3.5.4.19). Catalysed by phosphoribosyl-AMP cyclohydrolase: hisI (RSJ42_01185).
Step 4: 5-(5-Phospho-D-ribosylaminoformimino)-1-(5-phosphoribosyl)-imidazole-4-carboxamide <=> N-(5'-Phospho-D-1'-ribulosylformimino)-5-amino-1-(5''-phospho-D-ribosyl)-4-imidazolecarboxamide. Reaction R04640.
Step 5: N-(5'-Phospho-D-1'-ribulosylformimino)-5-amino-1-(5''-phospho-D-ribosyl)-4-imidazolecarboxamide <=> D-erythro-1-(Imidazol-4-yl)glycerol 3-phosphate. N-(5'-Phospho-D-1'-ribulosylformimino)-5-amino-1-(5''-phospho-D-ribosyl)-4-imidazolecarboxamide + L-Glutamine <=> D-erythro-1-(Imidazol-4-yl)glycerol 3-phosphate + 1-(5'-Phosphoribosyl)-5-amino-4-imidazolecarboxamide + L-Glutamate (R04558, EC 4.3.2.10). Catalysed by imidazole glycerol-phosphate synthase subunit HisF: hisF (RSJ42_18110); imidazole glycerol-phosphate synthase subunit HisH: hisH (RSJ42_01215).
Step 6: D-erythro-1-(Imidazol-4-yl)glycerol 3-phosphate <=> 3-(Imidazol-4-yl)-2-oxopropyl phosphate. D-erythro-1-(Imidazol-4-yl)glycerol 3-phosphate <=> 3-(Imidazol-4-yl)-2-oxopropyl phosphate + H2O (R03457, EC 4.2.1.19). Catalysed by imidazoleglycerol-phosphate dehydratase: hisB (RSJ42_16985).
Step 7: 3-(Imidazol-4-yl)-2-oxopropyl phosphate <=> L-Histidinol phosphate. L-Histidinol phosphate + 2-Oxoglutarate <=> 3-(Imidazol-4-yl)-2-oxopropyl phosphate + L-Glutamate (R03243, EC 2.6.1.9). Catalysed by histidinol-phosphate aminotransferase: hisC (RSJ42_16470).
Step 8: L-Histidinol phosphate <=> L-Histidinol. Reaction R03013.
Step 9: L-Histidinol <=> L-Histidinal. L-Histidinol + NAD+ <=> L-Histidinal + NADH + H+ (R03012, EC 1.1.1.23). Catalysed by histidinol dehydrogenase: hisD (RSJ42_11120).
Step 10: L-Histidinal <=> L-Histidine. L-Histidinal + H2O + NAD+ <=> L-Histidine + NADH + H+ (R01163, EC 1.1.1.23). Catalysed by histidinol dehydrogenase: hisD.

Reaction sequence 23 (genes listed for only part of it):
Step 1: CO2 + D-Ribulose 1,5-bisphosphate <=> 3-Phospho-D-glycerate. D-Ribulose 1,5-bisphosphate + CO2 + H2O <=> 2 3-Phospho-D-glycerate (R00024, EC 4.1.1.39). Catalysed by ribulose-bisphosphate carboxylase large chain: rbcL (RSJ42_15635).
Step 2: 3-Phospho-D-glycerate <=> 3-Phospho-D-glyceroyl phosphate. Reaction R01512 (pgk), as in step 7 of reaction sequence 2.
Step 3: 3-Phospho-D-glyceroyl phosphate <=> D-Glyceraldehyde 3-phosphate. Reaction R01061 (RSJ42_08100), as in step 6 of reaction sequence 2. Alternatively: Reaction R01063 (RSJ42_08100), as in step 6 of reaction sequence 2.
Step 4: D-Glyceraldehyde 3-phosphate <=> Glycerone phosphate. Reaction R01015 (tpiA), as in step 5 of reaction sequence 2.
Step 5: D-Glyceraldehyde 3-phosphate + Glycerone phosphate <=> D-Fructose 1,6-bisphosphate. Reaction R01068 (RSJ42_12620), as in step 4 of reaction sequence 2.
Step 6: D-Fructose 1,6-bisphosphate <=> D-Fructose 6-phosphate. D-Fructose 1,6-bisphosphate + H2O <=> D-Fructose 6-phosphate + Orthophosphate (R00762, EC 3.1.3.11). Catalysed by fructose-1,6-bisphosphatase II: glpX (RSJ42_02025).
Step 7: D-Fructose 6-phosphate + D-Glyceraldehyde 3-phosphate <=> D-Erythrose 4-phosphate + D-Xylulose 5-phosphate. Reaction R01067.
Step 8: D-Erythrose 4-phosphate + Glycerone phosphate <=> Sedoheptulose 1,7-bisphosphate. Reaction R01829.
Step 9: From the product of step 7: D-Erythrose 4-phosphate + D-Fructose 6-phosphate <=> Sedoheptulose 7-phosphate + D-Glyceraldehyde 3-phosphate. Reaction R08575.
Step 10: From the product of step 8: Sedoheptulose 1,7-bisphosphate <=> Sedoheptulose 7-phosphate. Reaction R01845.
Step 11: Sedoheptulose 7-phosphate + D-Glyceraldehyde 3-phosphate <=> D-Ribose 5-phosphate + D-Xylulose 5-phosphate. Reaction R01641.
Step 12: D-Ribose 5-phosphate <=> D-Ribulose 5-phosphate. Reaction R01056 (rpiA), as in step 3 of reaction sequence 11.
Step 13: From the product of step 11: D-Xylulose 5-phosphate <=> D-Ribulose 5-phosphate. Reaction R01529.
Step 14: D-Ribulose 5-phosphate <=> D-Ribulose 1,5-bisphosphate. Reaction R01523.

Reaction sequence 24 (genes listed for only part of it):
Step 1: L-Aspartate <=> 4-Phospho-L-aspartate. ATP + L-Aspartate <=> ADP + 4-Phospho-L-aspartate (R00480, EC 2.7.2.4). Catalysed by aspartate kinase: RSJ42_16540.
Step 2: 4-Phospho-L-aspartate <=> L-Aspartate 4-semialdehyde. L-Aspartate 4-semialdehyde + Orthophosphate + NADP+ <=> 4-Phospho-L-aspartate + NADPH + H+ (R02291, EC 1.2.1.11). Catalysed by aspartate-semialdehyde dehydrogenase: asd (RSJ42_17605).
Step 3: L-Aspartate 4-semialdehyde <=> (2S,4S)-4-Hydroxy-2,3,4,5-tetrahydrodipicolinate. L-Aspartate 4-semialdehyde + Pyruvate <=> (2S,4S)-4-Hydroxy-2,3,4,5-tetrahydrodipicolinate + H2O (R10147, EC 4.3.3.7). Catalysed by 4-hydroxy-tetrahydrodipicolinate synthase: dapA (RSJ42_15375).
Step 4: (2S,4S)-4-Hydroxy-2,3,4,5-tetrahydrodipicolinate <=> 2,3,4,5-Tetrahydrodipicolinate. 2,3,4,5-Tetrahydrodipicolinate + NAD+ + H2O <=> (2S,4S)-4-Hydroxy-2,3,4,5-tetrahydrodipicolinate + NADH + H+ (R04198, EC 1.17.1.8). Catalysed by 4-hydroxy-tetrahydrodipicolinate reductase: dapB (RSJ42_15380). Alternatively: 2,3,4,5-Tetrahydrodipicolinate + NADP+ + H2O <=> (2S,4S)-4-Hydroxy-2,3,4,5-tetrahydrodipicolinate + NADPH + H+ (R04199, EC 1.17.1.8). Catalysed by 4-hydroxy-tetrahydrodipicolinate reductase: dapB.
Step 5: 2,3,4,5-Tetrahydrodipicolinate <=> L-2-Amino-6-oxoheptanedioate. L-2-Amino-6-oxoheptanedioate <=> 2,3,4,5-Tetrahydrodipicolinate + H2O (R04336). Non-enzymatic.
Step 6: L-2-Amino-6-oxoheptanedioate <=> meso-2,6-Diaminoheptanedioate. Reaction R02755.
Step 7: meso-2,6-Diaminoheptanedioate <=> L-Lysine. meso-2,6-Diaminoheptanedioate <=> L-Lysine + CO2 (R00451, EC 4.1.1.20). Catalysed by diaminopimelate decarboxylase: lysA (RSJ42_00370).

Reaction sequence 25 (genes listed for only part of it):
Step 1: L-Glutamine <=> Carbamoyl phosphate. 2 ATP + L-Glutamine + HCO3- + H2O <=> 2 ADP + Orthophosphate + L-Glutamate + Carbamoyl phosphate (R00575, EC 6.3.5.5). Catalysed by carbamoyl-phosphate synthase large subunit: carB (RSJ42_04425); carbamoyl-phosphate synthase small subunit: carA (RSJ42_04420).
Step 2: Carbamoyl phosphate <=> N-Carbamoyl-L-aspartate. Carbamoyl phosphate + L-Aspartate <=> Orthophosphate + N-Carbamoyl-L-aspartate (R01397, EC 2.1.3.2). Catalysed by aspartate carbamoyltransferase catalytic subunit: pyrB (RSJ42_15430); aspartate carbamoyltransferase regulatory subunit: pyrI (RSJ42_15425).
Step 3: N-Carbamoyl-L-aspartate <=> (S)-Dihydroorotate. (S)-Dihydroorotate + H2O <=> N-Carbamoyl-L-aspartate (R01993, EC 3.5.2.3). Catalysed by dihydroorotase: RSJ42_01100.
Step 4: (S)-Dihydroorotate <=> Orotate. Reaction R01867 or R01868 or R01869.
Step 5: Orotate + 5-Phospho-alpha-D-ribose 1-diphosphate <=> Orotidine 5'-phosphate. Orotidine 5'-phosphate + Diphosphate <=> Orotate + 5-Phospho-alpha-D-ribose 1-diphosphate (R01870, EC 2.4.2.10). Catalysed by orotate phosphoribosyltransferase: pyrE (RSJ42_04015).
Step 6: Orotidine 5'-phosphate <=> UMP. Orotidine 5'-phosphate <=> UMP + CO2 (R00965, EC 4.1.1.23). Catalysed by orotidine-5'-phosphate decarboxylase: pyrF (RSJ42_01515).

Reaction sequence 26 (genes listed for only part of it):
Step 1: L-Glutamyl-tRNA(Glu) <=> (S)-4-Amino-5-oxopentanoate. L-Glutamyl-tRNA(Glu) + NADPH + H+ <=> (S)-4-Amino-5-oxopentanoate + tRNA(Glu) + NADP+ (R04109, EC 1.2.1.70). Catalysed by glutamyl-tRNA reductase: hemA (RSJ42_18180).
Step 2: (S)-4-Amino-5-oxopentanoate <=> 5-Aminolevulinate. 5-Aminolevulinate <=> (S)-4-Amino-5-oxopentanoate (R02272, EC 5.4.3.8). Catalysed by glutamate-1-semialdehyde 2,1-aminomutase: hemL (RSJ42_18200).
Step 3: 5-Aminolevulinate <=> Porphobilinogen. 2 5-Aminolevulinate <=> Porphobilinogen + 2 H2O (R00036, EC 4.2.1.24). Catalysed by porphobilinogen synthase: hemB (RSJ42_18185).
Step 4: Porphobilinogen <=> Hydroxymethylbilane. 4 Porphobilinogen + H2O <=> Hydroxymethylbilane + 4 Ammonia (R00084, EC 2.5.1.61). Catalysed by hydroxymethylbilane synthase: hemC (RSJ42_18205).
Step 5: Hydroxymethylbilane <=> Uroporphyrinogen III. Reaction R03165.
Step 6: Uroporphyrinogen III <=> Precorrin 2. 2 S-Adenosyl-L-methionine + Uroporphyrinogen III <=> 2 S-Adenosyl-L-homocysteine + Precorrin 2 (R03194, EC 2.1.1.107). Catalysed by uroporphyrin-III C-methyltransferase: cobA (RSJ42_10580).
Step 7: Precorrin 2 <=> Sirohydrochlorin. Reaction R03947.
Step 8: Sirohydrochlorin <=> Siroheme. Reaction R02864.

Reaction sequence 27 (genes listed for only part of it):
Step 1: Phosphoenolpyruvate + D-Erythrose 4-phosphate <=> 2-Dehydro-3-deoxy-D-arabino-heptonate 7-phosphate. Reaction R01826.
Step 2: 2-Dehydro-3-deoxy-D-arabino-heptonate 7-phosphate <=> 3-Dehydroquinate. Reaction R03083.
Step 3: 3-Dehydroquinate <=> 3-Dehydroshikimate. 3-Dehydroquinate <=> 3-Dehydroshikimate + H2O (R03084, EC 4.2.1.10). Catalysed by 3-dehydroquinate dehydratase I: aroD (RSJ42_15740).
Step 4: 3-Dehydroshikimate <=> Shikimate. Reaction R02413.
Step 5: Shikimate <=> Shikimate 3-phosphate. ATP + Shikimate <=> ADP + Shikimate 3-phosphate (R02412, EC 2.7.1.71). Catalysed by shikimate kinase: RSJ42_04185.
Step 6: Shikimate 3-phosphate <=> 5-O-(1-Carboxyvinyl)-3-phosphoshikimate. Phosphoenolpyruvate + Shikimate 3-phosphate <=> Orthophosphate + 5-O-(1-Carboxyvinyl)-3-phosphoshikimate (R03460, EC 2.5.1.19). Catalysed by 3-phosphoshikimate 1-carboxyvinyltransferase: aroA (RSJ42_15580).
Step 7: 5-O-(1-Carboxyvinyl)-3-phosphoshikimate <=> Chorismate. 5-O-(1-Carboxyvinyl)-3-phosphoshikimate <=> Chorismate + Orthophosphate (R01714, EC 4.2.3.5). Catalysed by chorismate synthase: aroC (RSJ42_18150).

Reaction sequence 28 (genes listed for only part of it):
Step 1: ADP <=> dADP. Reaction R02017.
Step 2: dADP <=> dATP. ATP + dADP <=> ADP + dATP (R01137, EC 2.7.4.6). Catalysed by nucleoside-diphosphate kinase: ndk.
Step 3: New starting compound: GDP <=> dGDP. Reaction R02019.
Step 4: dGDP <=> dGTP. ATP + dGDP <=> ADP + dGTP (R01857, EC 2.7.4.6). Catalysed by nucleoside-diphosphate kinase: ndk.
Step 5: New starting compound: CDP <=> dCDP. Reaction R02024.
Step 6: dCDP <=> dCTP. ATP + dCDP <=> ADP + dCTP (R02326, EC 2.7.4.6). Catalysed by nucleoside-diphosphate kinase: ndk.
Step 7: New starting compound: UDP <=> dUDP. Reaction R02018.
Step 8: dUDP <=> dUTP. ATP + dUDP <=> ADP + dUTP (R02331, EC 2.7.4.6). Catalysed by nucleoside-diphosphate kinase: ndk.

Reaction sequence 29:
Step 1: Sirohydrochlorin <=> Nickel-sirohydrochlorin. Sirohydrochlorin + Nickel(2+) <=> Nickel-sirohydrochlorin + 2 H+ (R11626, EC 4.99.1.11). Catalysed by sirohydrochlorin cobalto/nickelchelatase: cfbA (RSJ42_11680).
Step 2: Nickel-sirohydrochlorin <=> Nickel-sirohydrochlorin a,c-diamide. Nickel-sirohydrochlorin + 2 ATP + 2 L-Glutamine + 2 H2O <=> Nickel-sirohydrochlorin a,c-diamide + 2 ADP + 2 L-Glutamate + 2 Orthophosphate (R11627, EC 6.3.5.12). Catalysed by Ni-sirohydrochlorin a,c-diamide synthase: cfbB (RSJ42_11660).
Step 3: Nickel-sirohydrochlorin a,c-diamide <=> 15,17(3)-Seco-F430-17(3)-acid. ATP + Nickel-sirohydrochlorin a,c-diamide + 3 Reduced acceptor + H2O <=> ADP + Orthophosphate + 15,17(3)-Seco-F430-17(3)-acid + 3 Acceptor (R11628, EC 6.3.3.7). Catalysed by Ni-sirohydrochlorin a,c-diamide reductive cyclase subunit CfbC: cfbC (RSJ42_11665).
Step 4: 15,17(3)-Seco-F430-17(3)-acid <=> Coenzyme F430. 15,17(3)-Seco-F430-17(3)-acid + ATP <=> Coenzyme F430 + ADP + Orthophosphate (R11629, EC 6.4.1.9). Catalysed by coenzyme F430 synthetase: cfbE (RSJ42_11675).

Reaction sequence 30 (genes listed for only part of it):
Step 1: 5-Amino-6-(1-D-ribitylamino)uracil <=> 5-Amino-5-(4-hydroxybenzyl)-6-(D-ribitylimino)-5,6-dihydrouracil. 5-Amino-6-(1-D-ribitylamino)uracil + L-Tyrosine + S-Adenosyl-L-methionine <=> 5-Amino-5-(4-hydroxybenzyl)-6-(D-ribitylimino)-5,6-dihydrouracil + Iminoglycine + L-Methionine + 5'-Deoxyadenosine (R12161, EC 2.5.1.147). Catalysed by 5-amino-6-(D-ribitylamino)uracil---L-tyrosine 4-hydroxyphenyl transferase: cofH (RSJ42_09955), cofH (RSJ42_09960).
Step 2: 5-Amino-5-(4-hydroxybenzyl)-6-(D-ribitylimino)-5,6-dihydrouracil <=> 7,8-Didemethyl-8-hydroxy-5-deazariboflavin. Reaction R12162.
Step 3: New starting compound: (2S)-2-Phospholactate <=> (2S)-Lactyl-2-diphospho-5'-guanosine. (2S)-2-Phospholactate + GTP <=> (2S)-Lactyl-2-diphospho-5'-guanosine + Diphosphate (R09397, EC 2.7.7.68). Catalysed by 2-phospho-L-lactate/phosphoenolpyruvate guanylyltransferase: cofC (RSJ42_09950).
Step 4: (2S)-Lactyl-2-diphospho-5'-guanosine + 7,8-Didemethyl-8-hydroxy-5-deazariboflavin <=> Coenzyme F420-0. 7,8-Didemethyl-8-hydroxy-5-deazariboflavin + (2S)-Lactyl-2-diphospho-5'-guanosine <=> Coenzyme F420-0 + GMP (R09398, EC 2.7.8.28). Catalysed by LPPG:FO 2-phospho-L-lactate transferase: cofD (RSJ42_00305).
Step 5: Coenzyme F420-0 <=> Coenzyme F420-1. Reaction R09399.
Step 6: Coenzyme F420-1 <=> Coenzyme F420. Reaction R09400.

Reaction sequence 31:
Step 1: CO2 <=> CO. CO + H2O + 2 Oxidized ferredoxin <=> CO2 + 2 Reduced ferredoxin + 2 H+ (R07157, EC 1.2.7.4). Catalysed by anaerobic carbon-monoxide dehydrogenase, CODH/ACS complex subunit alpha: cdhA (RSJ42_01790), cdhA (RSJ42_12460); anaerobic carbon-monoxide dehydrogenase catalytic subunit: cooS (RSJ42_03880).
Step 2: CO <=> Acetyl-CoA. Reaction R09096 (cdhC, cdhD, acsC), as in step 3 of reaction sequence 4. Alternatively: Acetyl-CoA + Tetrahydrosarcinapterin <=> CoA + 5-Methyl-H4SPT + CO (R10219). Catalysed by acetyl-CoA decarbonylase/synthase, CODH/ACS complex subunit beta: cdhC; acetyl-CoA decarbonylase/synthase, CODH/ACS complex subunit delta: cdhD; acetyl-CoA decarbonylase/synthase, CODH/ACS complex subunit gamma: acsC.

Reaction sequence 32 (genes listed for only part of it):
Step 1: Ammonia <=> L-Glutamine. Reaction R00253.
Step 2: L-Glutamine <=> Carbamoyl phosphate. Reaction R00575 (carB, carA), as in step 1 of reaction sequence 25.
Step 3: Carbamoyl phosphate <=> L-Citrulline. Carbamoyl phosphate + L-Ornithine <=> Orthophosphate + L-Citrulline (R01398, EC 2.1.3.3). Catalysed by ornithine carbamoyltransferase: argF (RSJ42_04030).
Step 4: L-Citrulline <=> N-(L-Arginino)succinate. Reaction R01954.
Step 5: N-(L-Arginino)succinate <=> L-Arginine. N-(L-Arginino)succinate <=> Fumarate + L-Arginine (R01086, EC 4.3.2.1). Catalysed by argininosuccinate lyase: argH (RSJ42_02385).
Step 6: L-Arginine <=> CO2 + Ammonia. Reaction R13308.

Reaction sequence 33 (genes listed for only part of it):
Step 1: 3-Phospho-D-glycerate <=> 3-Phosphonooxypyruvate. 3-Phospho-D-glycerate + NAD+ <=> 3-Phosphonooxypyruvate + NADH + H+ (R01513, EC 1.1.1.95). Catalysed by D-3-phosphoglycerate dehydrogenase / 2-oxoglutarate reductase: serA (RSJ42_18260).
Step 2: 3-Phosphonooxypyruvate <=> O-Phospho-L-serine. Reaction R04173.
Step 3: O-Phospho-L-serine <=> L-Serine. O-Phospho-L-serine + H2O <=> L-Serine + Orthophosphate (R00582, EC 3.1.3.3). Catalysed by phosphoserine phosphatase: serB (RSJ42_14925).

Reaction sequence 34 (genes listed for only part of it):
Step 1: beta-D-Glucose 6-phosphate <=> D-Glucono-1,5-lactone 6-phosphate. Reaction R02736 or R10907.
Step 2: D-Glucono-1,5-lactone 6-phosphate <=> 6-Phospho-D-gluconate. Reaction R02035.
Step 3: 6-Phospho-D-gluconate <=> D-Ribulose 5-phosphate. 6-Phospho-D-gluconate + NADP+ <=> D-Ribulose 5-phosphate + CO2 + NADPH + H+ (R01528, EC 1.1.1.44). Catalysed by 6-phosphogluconate dehydrogenase: gnd (RSJ42_01830). Alternatively: 6-Phospho-D-gluconate + NAD+ <=> D-Ribulose 5-phosphate + CO2 + NADH + H+ (R10221, EC 1.1.1.343). Catalysed by 6-phosphogluconate dehydrogenase: gnd.

Reaction sequence 35:
Step 1: Starch <=> D-Glucose 1-phosphate. Starch + Orthophosphate <=> Amylose + D-Glucose 1-phosphate (R02111, EC 2.4.1.1). Catalysed by glycogen phosphorylase: glgP (RSJ42_04805).
Step 2: D-Glucose 1-phosphate <=> D-Glucose 6-phosphate (R08639, EC 5.4.2.2). Catalysed by phosphomannomutase / phosphoglucomutase: glmM.

Further reactions:
Fumarate <=> (S)-Malate. (S)-Malate <=> Fumarate + H2O (R01082, EC 4.2.1.2). Catalysed by fumarate hydratase subunit alpha: RSJ42_06160.
Acetyl-CoA <=> Pyruvate. 2 Reduced ferredoxin + Acetyl-CoA + CO2 + 2 H+ <=> 2 Oxidized ferredoxin + Pyruvate + CoA (R01196, EC 1.2.7.1). Catalysed by pyruvate ferredoxin oxidoreductase alpha subunit: porA (RSJ42_16110); pyruvate ferredoxin oxidoreductase beta subunit: porB (RSJ42_16105); pyruvate ferredoxin oxidoreductase delta subunit: porD (RSJ42_16115).
Pyruvate <=> Phosphoenolpyruvate. ATP + Pyruvate + Orthophosphate <=> AMP + Phosphoenolpyruvate + Diphosphate (R00206, EC 2.7.9.1). Catalysed by pyruvate, orthophosphate dikinase: ppdK (RSJ42_18340).
Pyruvate <=> Oxaloacetate. ATP + Pyruvate + HCO3- <=> ADP + Orthophosphate + Oxaloacetate (R00344, EC 6.4.1.1). Catalysed by pyruvate carboxylase subunit B: oadA (RSJ42_00070).
2-Oxoglutarate <=> L-Glutamate. L-Glutamate + NADP+ + H2O <=> 2-Oxoglutarate + Ammonia + NADPH + H+ (R00248, EC 1.4.1.13). Catalysed by glutamate synthase (NADPH) small chain: gltA (RSJ42_12360).
6-(Hydroxymethyl)-7,8-dihydropterin <=> Dihydropteroate. 6-(Hydroxymethyl)-7,8-dihydropterin + 4-Aminobenzoate <=> Dihydropteroate + H2O (R03066, EC 2.5.1.15). Catalysed by dihydropteroate synthase: folP (RSJ42_11190).
6-Hydroxymethyl-7,8-dihydropterin diphosphate <=> Dihydropteroate. 6-Hydroxymethyl-7,8-dihydropterin diphosphate + 4-Aminobenzoate <=> Diphosphate + Dihydropteroate (R03067, EC 2.5.1.15). Catalysed by dihydropteroate synthase: folP.
S-Methyl-5-thio-D-ribose 1-phosphate <=> S-Methyl-5-thio-D-ribulose 1-phosphate (R04420, EC 5.3.1.23). Catalysed by methylthioribose-1-phosphate isomerase: RSJ42_16285.
Sirohydrochlorin <=> Cobalt-sirohydrochlorin. Sirohydrochlorin + Cobalt ion <=> Cobalt-sirohydrochlorin + 2 H+ (R05807, EC 4.99.1.3). Catalysed by sirohydrochlorin cobalto/nickelchelatase: cfbA.
Cobalt-sirohydrochlorin <=> Cobalt-factor III. Cobalt-sirohydrochlorin + S-Adenosyl-L-methionine <=> Cobalt-factor III + S-Adenosyl-L-homocysteine (R05808, EC 2.1.1.151). Catalysed by precorrin-2/cobalt-factor-2 C20-methyltransferase: RSJ42_14370.
Cobalt-factor III <=> Cobalt-precorrin 4. S-Adenosyl-L-methionine + Cobalt-factor III + Reduced acceptor <=> S-Adenosyl-L-homocysteine + Cobalt-precorrin 4 + Acceptor (R11580, EC 2.1.1.272). Catalysed by precorrin-3B C17-methyltransferase / cobalt-factor III methyltransferase: cobJ (RSJ42_14350).
Cobalt-precorrin 5A <=> Cobalt-precorrin 5B. Cobalt-precorrin 5A + H2O <=> Cobalt-precorrin 5B + Acetaldehyde (R07772, EC 3.7.1.12). Catalysed by cobalt-precorrin 5A hydrolase: RSJ42_14355.
(S)-3-Hydroxy-3-methylglutaryl-CoA <=> (R)-Mevalonate. (R)-Mevalonate + CoA + 2 NADP+ <=> (S)-3-Hydroxy-3-methylglutaryl-CoA + 2 NADPH + 2 H+ (R02082, EC 1.1.1.34). Catalysed by hydroxymethylglutaryl-CoA reductase (NADPH): hmgA (RSJ42_10730).
Isopentenyl diphosphate <=> Dimethylallyl diphosphate (R01123, EC 5.3.3.2). Catalysed by isopentenyl-diphosphate Delta-isomerase: fni (RSJ42_18320).
5-Oxopentanoate <=> Glutarate. 5-Oxopentanoate + NAD+ + H2O <=> Glutarate + NADH + H+ (R02401, EC 1.2.1.20). Catalysed by succinate-semialdehyde dehydrogenase / glutarate-semialdehyde dehydrogenase: RSJ42_13505.
Precorrin 2 <=> Precorrin 3A. S-Adenosyl-L-methionine + Precorrin 2 <=> S-Adenosyl-L-homocysteine + Precorrin 3A + H+ (R03948, EC 2.1.1.130). Catalysed by precorrin-2/cobalt-factor-2 C20-methyltransferase: RSJ42_14370.
Precorrin 3B <=> Precorrin 4. S-Adenosyl-L-methionine + Precorrin 3B <=> S-Adenosyl-L-homocysteine + Precorrin 4 (R05180, EC 2.1.1.131). Catalysed by precorrin-3B C17-methyltransferase / cobalt-factor III methyltransferase: cobJ.
Hydrogenobyrinate a,c diamide <=> Cob(II)yrinate a,c diamide. Hydrogenobyrinate a,c diamide + Cobalt ion + ATP + H2O <=> Cob(II)yrinate a,c diamide + Orthophosphate + ADP + H+ (R05227, EC 6.6.1.2). Catalysed by cobaltochelatase CobN: cobN (RSJ42_01040).
Glycine <=> L-Serine. 5,10-Methylenetetrahydrofolate + Glycine + H2O <=> Tetrahydrofolate + L-Serine (R00945, EC 2.1.2.1). Catalysed by glycine hydroxymethyltransferase: glyA (RSJ42_11200).
D-Ribulose 1,5-bisphosphate <=> 2-Phosphoglycolate + 3-Phospho-D-glycerate. D-Ribulose 1,5-bisphosphate + Oxygen <=> 3-Phospho-D-glycerate + 2-Phosphoglycolate (R03140, EC 4.1.1.39). Catalysed by ribulose-bisphosphate carboxylase large chain: rbcL.
Glycolate + Oxygen <=> Glyoxylate + Hydrogen peroxide (R00475, EC 1.1.3.15). Catalysed by glycolate dehydrogenase FAD-linked subunit: RSJ42_15860.
D-Ribulose 5-phosphate <=> L-3,4-Dihydroxybutan-2-one 4-phosphate. D-Ribulose 5-phosphate <=> L-3,4-Dihydroxybutan-2-one 4-phosphate + Formate (R07281, EC 4.1.99.12). Catalysed by 3,4-dihydroxy 2-butanone 4-phosphate synthase: ribB (RSJ42_18140).
5-Amino-6-(1-D-ribitylamino)uracil + L-3,4-Dihydroxybutan-2-one 4-phosphate <=> 6,7-Dimethyl-8-(D-ribityl)lumazine. 5-Amino-6-(1-D-ribitylamino)uracil + L-3,4-Dihydroxybutan-2-one 4-phosphate <=> 6,7-Dimethyl-8-(D-ribityl)lumazine + 2 H2O + Orthophosphate (R04457, EC 2.5.1.78). Catalysed by 6,7-dimethyl-8-ribityllumazine synthase: ribH (RSJ42_03185).
6,7-Dimethyl-8-(D-ribityl)lumazine <=> Riboflavin. 2 6,7-Dimethyl-8-(D-ribityl)lumazine <=> Riboflavin + 5-Amino-6-(1-D-ribitylamino)uracil (R00066, EC 2.5.1.9). Catalysed by riboflavin synthase: ribC (RSJ42_03180).
Adenylyl-[sulfur-carrier protein] <=> Thiocarboxy-[sulfur-carrier protein]. [Enzyme]-S-sulfanylcysteine + Adenylyl-[sulfur-carrier protein] + Reduced acceptor <=> AMP + Thiocarboxy-[sulfur-carrier protein] + [Enzyme]-cysteine + Acceptor (R07461, EC 2.8.1.4). Catalysed by tRNA uracil 4-sulfurtransferase: thiI (RSJ42_06590), thiI (RSJ42_09800).

The pathway described above: Metabolic pathways - Methanosarcina hadiensis
KEGG pathway mhab01100
